Pyrimidine metabolism in an organism or community that the file does not name
Subsystem of rm_C_griseus (natJimenez/eukaryo_methods), a genome-scale metabolic model of an organism or community that the file does not name. It holds 34 reactions and 44 genes.
The model file names no subsystems; reactions are grouped by the subsystem or pathway that their identifiers have in BiGG, VMH, KEGG or MetaCyc, so a group may be only a fragment of its pathway.

1. cytidine kinase, EC 2.7.1.213
   ATP + cytidine -> ADP + CMP + H+  (system)
   Genes: EGV92919.1 or EGW08974.1 or EGW11091.1 or EGW11821.1

2. thymidine kinase, EC 2.7.1.145, 2.7.1.21
   ATP + thymidine -> ADP + H+ + dTMP  (system)
   Genes: EGV92968.1 or EGV97892.1 or EGV98592.1

3. dTDP kinase, EC 2.7.4.6
   ATP + dTDP -> ADP + dTTP  (system)
   Genes: EGW03477.1 or EGW04365.1 or EGW04425.1 or EGW08267.1 or EGW08268.1

4. dihydrouracil dehydrogenase;dihydropyrimidine dehydrogenase;dihydropyrimidine dehydrogenase (NADP+), EC 1.3.1.2
   5,6-dihydrouracil + NADP+ <-> NADPH + H+ + uracil  (system)
   Genes: EGV99370.1 or EGV99653.1 or EGW12051.1

5. uracil phosphoribosyltransferase, EC 2.4.2.9
   5-phospho-alpha-D-ribose 1-diphosphate + uracil -> diphosphate + UMP  (system)
   Genes: EGV95161.1 or EGW11089.1

6. 2'-deoxyuridine phosphorylase;uracil phosphorylase, EC 2.4.2.3, 2.4.2.2
   2'-deoxyuridine + phosphate <-> 2-deoxy-alpha-D-ribose 1-phosphate + uracil  (system)
   Genes: EGV98568.1 or EGW07226.1

7. uridine phosphorylase, EC 2.4.2.2, 2.4.2.3
   phosphate + uridine <-> alpha-D-ribose-1-phosphate + uracil  (system)
   Genes: EGV98568.1 or EGW07226.1

8. dihydropyrimidinase;dihydrouracil amidohydrolase;5,6-dihydrouracil dihydropyrimidinase;dihydrouracil hydrolase;dihydropyrimidase, EC 3.5.2.2
   5,6-dihydrouracil + H2O <-> 3-ureidopropanoate + H+  (system)
   Genes: EGV96262.1 or EGW05796.1 or EGW06357.1 or EGW10854.1

9. beta-ureidopropionase;beta-alanine synthase, EC 3.5.1.6
   3-ureidopropanoate + 2 H+ + H2O -> ammonium + beta-alanine + CO2  (system)
   Genes: EGW12144.1

10. dihydrothymine hydrolase;dihydrothyminidase;dihydrothymine amidohydrolase, EC 3.5.2.2
   5,6-dihydrothymine + H2O <-> 3-(carbamoylamino)-2-methylpropanoate + H+  (system)
   Genes: EGV96262.1 or EGW05796.1 or EGW06357.1 or EGW10854.1

11. orotidine-5'-phosphate decarboxylase;orotidine 5'-phosphate decarboxylase, EC 4.1.1.23
   orotidine 5'-phosphate + H+ -> CO2 + UMP  (system)
   Genes: EGV96405.1

12. dihydrothymine dehydrogenase, EC 1.3.1.2
   5,6-dihydrothymine + NADP+ <-> NADPH + H+ + thymine  (system)
   Genes: EGV99370.1 or EGV99653.1 or EGW12051.1

13. UDP kinase, EC 2.7.4.6
   ATP + UDP -> ADP + UTP  (system)
   Genes: EGW03477.1 or EGW04365.1 or EGW04425.1 or EGW08267.1 or EGW08268.1

14. UTP triphosphatase;UTP phosphatase, EC 3.6.1.15
   UTP + H2O -> H+ + phosphate + UDP  (system)
   Genes: EGW03340.1

15. CTP synthetase;CTP synthase, EC 6.3.4.2
   ATP + L-glutamine + UTP + H2O -> ADP + CTP + L-glutamate + 2 H+ + phosphate  (system)
   Genes: EGV97067.1 or EGV97104.1 or EGW02130.1

16. CTP triphosphatase;CTP phosphatase, EC 3.6.1.15
   CTP + H2O -> CDP + H+ + phosphate  (system)
   Genes: EGW03340.1

17. CDP kinase, EC 2.7.4.6
   ATP + CDP -> ADP + CTP  (system)
   Genes: EGW03477.1 or EGW04365.1 or EGW04425.1 or EGW08267.1 or EGW08268.1

18. CDP reductase, EC 1.17.4.1
   CDP + Red-Thioredoxin -> dCDP + Ox-Thioredoxin + H2O  (system)
   Genes: EGW00015.1 or EGW09565.1 or EGW09987.1

19. dCDP kinase, EC 2.7.4.6
   ATP + dCDP -> ADP + dCTP  (system)
   Genes: EGW03477.1 or EGW04365.1 or EGW04425.1 or EGW08267.1 or EGW08268.1

20. dCTP diphosphatase;dCTP pyrophosphohydrolase, EC 3.6.1.9, 3.6.1.12, 3.6.1.65
   dCTP + H2O -> dCMP + diphosphate + H+  (system)
   Genes: EGW13607.1

21. dCMP deaminase;deoxycytidylate deaminase, EC 3.5.4.12
   dCMP + H+ + H2O -> ammonium + dUMP  (system)
   Genes: EGV99666.1

22. thymidylate synthase;5,10-methylenetetrahydrofolate:dUMP C-methyltransferase;dTMP synthase, EC 2.1.1.45
   dUMP + METHYLENE-THF-GLU-N -> DIHYDROFOLATE-GLU-N + dTMP  (system)
   Genes: EGW03587.1 or EGW14385.1

23. thioredoxin reductase, EC 1.8.1.9
   NADPH + Ox-Thioredoxin + H+ -> NADP+ + Red-Thioredoxin  (system)
   Genes: EGV97593.1 or EGV97594.1 or EGV97695.1 or EGW09691.1

24. UDP reductase, EC 1.17.4.1
   Red-Thioredoxin + UDP -> dUDP + Ox-Thioredoxin + H2O  (system)
   Genes: EGW00015.1 or EGW09565.1 or EGW09987.1

25. dUDP kinase, EC 2.7.4.6
   ATP + dUDP -> ADP + dUTP  (system)
   Genes: EGW04365.1 or EGW04425.1 or EGW08267.1 or EGW08268.1

26. dUTP diphosphatase;dUTP pyrophosphohydrolase;deoxyuridine 5'-triphosphate nucleotidohydrolase, EC 3.6.1.23, 3.6.1.9
   dUTP + H2O -> dUMP + diphosphate + H+  (system)
   Genes: EGW08091.1

27. malonic semialdehyde reductase;malonate semialdehyde reductase;3-hydroxypropionate:NADP+ oxidoreductase, EC 1.1.1.298
   3-oxopropanoate + NADPH + H+ -> 3-hydroxypropanoate + NADP+  (system)
   Genes: EGV92230.1

28. orotate phosphoribosyltransferase, EC 2.4.2.10
   orotidine 5'-phosphate + diphosphate <-> orotate + 5-phospho-alpha-D-ribose 1-diphosphate  (system)
   Genes: EGV96405.1

29. dihydroorotase;dihydrooratase, EC 3.5.2.3
   (S)-dihydroorotate + H2O <-> N-carbamoyl-L-aspartate + H+  (system)
   Genes: EGV95871.1

30. aspartate transcarbamylase;aspartate carbamoyltransferase, EC 2.1.3.2
   carbamoyl phosphate + L-aspartate <-> N-carbamoyl-L-aspartate + H+ + phosphate  (system)
   Genes: EGV95871.1

31. dihydroorotate dehydrogenase, EC 1.3.5.2
   (S)-dihydroorotate + ETR-Quinones -> ETR-Quinols + orotate  (system)
   Genes: EGW04137.1

32. carbamoyl-phosphate synthetase;glutamine-dependent carbamoyl-phosphate synthase;carbamoyl-phosphate synthase (glutamine-hydrolysing);carbamoyl phosphate synthase;carbamoyl phosphate synthetase, EC 6.3.5.5
   2 ATP + L-glutamine + hydrogencarbonate + H2O -> 2 ADP + carbamoyl phosphate + L-glutamate + 2 H+ + phosphate  (system)
   Genes: EGV95871.1

33. 2'-deoxyuridine kinase;2'-deoxyuridinee kinase;2''-deoxyuridine kinase, EC 2.7.1.145, 2.7.1.21
   ATP + 2'-deoxyuridine -> ADP + dUMP + H+  (system)
   Genes: EGV92968.1 or EGV97892.1 or EGV98592.1

34. uridine kinase, EC 2.7.1.48
   ATP + uridine -> ADP + H+ + UMP  (system)
   Genes: EGV92919.1 or EGW08974.1 or EGW11091.1 or EGW11821.1